Selenocompound metabolism in Segniliparus rotundus (strain ATCC BAA-972 / CDC 1076 / CIP 108378 / DSM 44985 / JCM 13578)
Subsystem of Path2Models BMID000000141019, a genome-scale metabolic model of Segniliparus rotundus (strain ATCC BAA-972 / CDC 1076 / CIP 108378 / DSM 44985 / JCM 13578). It holds 11 reactions and 16 genes.
The model assigns no subsystems; reactions are grouped by the KEGG pathway of their KEGG reaction, so a group may be only a fragment of its pathway. Arrows are two-way because the pipeline did not curate directions.

1. Hydrogen selenide:NADP+ oxidoreductase (MNXR15372_i), EC 1.8.1.2, 1.8.1.9
   2 H(+) + 3 H2O + 3 NADP(+) + hydrogen selenide <-> 5 H(+) + selenous acid + 3 NADPH  (intracellular)
   Genes: Srot_0014

2. R09367 (MNXR61124_i)
   H(+) + selenous acid + 4 glutathione <-> glutathione disulfide(2-) + 3 H2O + selenodiglutathione(2-)  (intracellular)

3. L-selenocysteine selenide-lyase (L-alanine-forming) (MNXR57189_i), EC 4.4.1.16
   H(+) + L-alanine zwitterion + an oxidized electron acceptor + hydrogen selenide <-> AH2 + L-selenocysteine zwitterion  (intracellular)
   Genes: Srot_1791 or Srot_2326 or MetaCyc_GHEU_1822_MONOMER or MetaCyc_GHEU_2367_MONOMER

4. O-phosphorylhomoserine:selenocysteine Se-(3-amino-3-carboxypropyl)transferase (MNXR15849_i), EC 2.5.1.-, 2.5.1.48
   H(+) + O-phosphonato-L-homoserine(2-) + L-selenocysteine zwitterion <-> H(+) + L-selenocystathionine + phosphate  (intracellular)
   Genes: Srot_1979

5. O4-succinyl-L-homoserine:L-selenocysteine Se-(3-amino-3-carboxypropyl)transferase (MNXR11613_i), EC 2.5.1.48
   H(+) + L-selenocystathionine + succinate(2-) <-> L-selenocysteine zwitterion + O-succinyl-L-homoserinate(1-)  (intracellular)
   Genes: Srot_1979

6. ATP:selenate adenylyltransferase (MNXR55908_i), EC 2.7.7.4
   2 H(+) + selenic acid + ATP <-> 2 H(+) + diphosphate(3-) + adenosine 5'-phosphoselenate  (intracellular)
   Genes: Srot_2684 or Srot_2685 or MetaCyc_GHEU_2728_MONOMER or MetaCyc_GHEU_2727_MONOMER

7. Selenomethionine:tRNAMet ligase (AMP-forming) (MNXR59708_i), EC 6.1.1.10
   diphosphate(3-) + AMP + Sem-tRNA(Met) <-> L-selenomethionine + ATP + tRNA(Met)  (intracellular)
   Genes: Srot_2241

8. Selenomethionine methanethiol-lyase (deaminating) (MNXR59707_i), EC 4.4.1.1, 4.4.1.11
   NH4(+) + 2-oxobutanoate + methylselenol <-> L-selenomethionine + H2O  (intracellular)
   Genes: Srot_2032

9. 5-methyltetrahydropteroyltri-L-glutamate:L-selenohomocysteine Se-methyltransferase (MNXR61122_i), EC 2.1.1.13, 2.1.1.14
   5 H(+) + L-selenomethionine + tetrahydropteroyltri-L-glutamate(4-) <-> 5 H(+) + selenohomocysteine + 5-methyltetrahydropteroyltri-L-glutamate(4-)  (intracellular)
   Genes: Srot_1909 or Srot_2877 or MetaCyc_GHEU_2927_MONOMER or MetaCyc_GHEU_1946_MONOMER

10. Se-methyl-L-selenocysteine methaneselenol-lyase (deaminating; pyruvate-forming) (MNXR61123_i), EC 4.4.1.16
   H2O + Se-methyl-L-selenocysteine zwitterion <-> NH4(+) + pyruvate + methylselenol  (intracellular)
   Genes: Srot_1791 or Srot_2326

11. methaneselenol:NADP+ oxidoreductase (MNXR61128_i), EC 1.8.1.9
   2 H2O + 2 NADP(+) + methylselenol <-> 2 H(+) + Methylselenic acid + 2 NADPH  (intracellular)
   Genes: Srot_0014